Phosphotransferase system (PTS) - Shigella flexneri 2003036
KEGG pathway sfn02060
Organism: Shigella flexneri 2003036 (Prokaryotes > Bacteria > Enterobacteria > Shigella)
Genes are placed on KEGG's reference pathway by orthology. The organism may not use every step.
Class: Environmental Information Processing > Membrane transport

[Interactions and regulation (reference wiring, genes placed by orthology)]
* SFy_3510 [ptsI] activates SFy_3508 [ptsH] by phosphorylation.
* SFy_3508 [ptsH] activates the complex of SFy_3511 [crr] + SFy_1592 [ptsG], SFy_0833 [nagE], the complex of SFy_2353 [malX] + SFy_3511 [crr], SFy_5327 [bglF], SFy_3511 [crr], the complex of SFy_6096 [treB] + SFy_3511 [crr], the complex of SFy_3527 [murP] + SFy_3511 [crr], the complex of SFy_2134 [celB] + SFy_2133 [celA] + SFy_2135 [celC], SFy_0752 [mngA], the complex of SFy_2020 [manZ] + SFy_2022 [manY] + SFy_2023 [manX], the complex of SFy_5867 [sorM] + SFy_5868 [sorA] + SFy_5869 [sorB] + SFy_5870 [sorF], the complex of SFy_4526 [agaV] + SFy_4528 [agaE] + SFy_4527 [agaW] + SFy_4529 [agaF], the complex of SFy_4529 [agaF] + SFy_4536 [agaD] + SFy_4535 [agaC], the complex of SFy_3876 [srlE] + SFy_3878 [srlB] + SFy_3873 [srlA], the complex of SFy_3044 [gatB] + SFy_3043 [gatC] + SFy_3045 [gatA] and the complex of SFy_6238 [ulaA] + SFy_6241 [ulaC] + SFy_6240 [ulaB] by phosphorylation.
* The complex of SFy_3511 [crr] + SFy_1592 [ptsG] is linked to D-Glucose 6-phosphate (relation type not given).
* The complex of SFy_2020 [manZ] + SFy_2022 [manY] + SFy_2023 [manX] is linked to D-Mannose 6-phosphate (relation type not given).
* SFy_0833 [nagE] is linked to N-Acetyl-D-glucosamine 6-phosphate (relation type not given).
* The complex of SFy_2353 [malX] + SFy_3511 [crr] is linked to Maltose 6'-phosphate/D-Glucose 6-phosphate (relation type not given).
* The complex of SFy_5867 [sorM] + SFy_5868 [sorA] + SFy_5869 [sorB] + SFy_5870 [sorF] is linked to Sorbose 1-phosphate (relation type not given).
* SFy_5327 [bglF] is linked to Arbutin 6-phosphate/Salicin 6-phosphate (relation type not given).
* SFy_3511 [crr] is linked to Arbutin 6-phosphate/Salicin 6-phosphate/6-Phospho-beta-D-glucosyl-(1,4)-D-glucose (relation type not given).
* The complex of SFy_4529 [agaF] + SFy_4536 [agaD] + SFy_4535 [agaC] is linked to D-Galactosamine 6-phosphate (relation type not given).
* The complex of SFy_4526 [agaV] + SFy_4528 [agaE] + SFy_4527 [agaW] + SFy_4529 [agaF] is linked to N-Acetyl-D-galactosamine 6-phosphate (relation type not given).
* The complex of SFy_3527 [murP] + SFy_3511 [crr] is linked to N-Acetylmuramic acid 6-phosphate (relation type not given).
* The complex of SFy_6096 [treB] + SFy_3511 [crr] is linked to alpha,alpha'-Trehalose 6-phosphate (relation type not given).
* The complex of SFy_3044 [gatB] + SFy_3043 [gatC] + SFy_3045 [gatA] is linked to Galactitol 1-phosphate (relation type not given).
* The complex of SFy_3876 [srlE] + SFy_3878 [srlB] + SFy_3873 [srlA] is linked to Sorbitol 6-phosphate (relation type not given).
* SFy_0752 [mngA] is linked to 2-O-(6-Phospho-alpha-mannosyl)-D-glycerate (relation type not given).
* The complex of SFy_6238 [ulaA] + SFy_6241 [ulaC] + SFy_6240 [ulaB] is linked to L-Ascorbate 6-phosphate (relation type not given).
* The complex of SFy_2134 [celB] + SFy_2133 [celA] + SFy_2135 [celC] is linked to N,N'-Diacetylchitobiose 6'-phosphate/6-Phospho-beta-D-glucosyl-(1,4)-D-glucose (relation type not given).
* SFy_3510 [ptsI] activates SFy_3199 [fruB]/SFy_3508 [ptsH] by phosphorylation.
* SFy_3199 [fruB]/SFy_3508 [ptsH] activates SFy_3197 [fruA] by phosphorylation.
* D-Glucose is linked to the complex of SFy_3511 [crr] + SFy_1592 [ptsG] (relation type not given).
* D-Mannose is linked to the complex of SFy_2020 [manZ] + SFy_2022 [manY] + SFy_2023 [manX] (relation type not given).
* SFy_3198 [fruK] is linked to beta-D-Fructose 1,6-bisphosphate (relation type not given).
* N-Acetyl-D-glucosamine is linked to SFy_0833 [nagE] (relation type not given).
* Maltose/D-Glucose is linked to the complex of SFy_2353 [malX] + SFy_3511 [crr] (relation type not given).
* Sorbose is linked to the complex of SFy_5867 [sorM] + SFy_5868 [sorA] + SFy_5869 [sorB] + SFy_5870 [sorF] (relation type not given).
* SFy_4046 [ptsP] activates SFy_4631 [ptsO] by phosphorylation.
* SFy_4631 [ptsO] activates SFy_4629 [ptsN] by phosphorylation.
* Arbutin/Salicin is linked to SFy_5327 [bglF] (relation type not given).
* Arbutin/Salicin/Cellobiose is linked to SFy_3511 [crr] (relation type not given).
* N-Acetyl-D-galactosamine is linked to the complex of SFy_4526 [agaV] + SFy_4528 [agaE] + SFy_4527 [agaW] + SFy_4529 [agaF] (relation type not given).
* D-Galactosamine is linked to the complex of SFy_4529 [agaF] + SFy_4536 [agaD] + SFy_4535 [agaC] (relation type not given).
* Nitrogen is linked to SFy_4629 [ptsN] (relation type not given).
* alpha,alpha-Trehalose is linked to the complex of SFy_6096 [treB] + SFy_3511 [crr] (relation type not given).
* N-Acetylmuramate is linked to the complex of SFy_3527 [murP] + SFy_3511 [crr] (relation type not given).
* D-Sorbitol is linked to the complex of SFy_3876 [srlE] + SFy_3878 [srlB] + SFy_3873 [srlA] (relation type not given).
* Galactitol is linked to the complex of SFy_3044 [gatB] + SFy_3043 [gatC] + SFy_3045 [gatA] (relation type not given).
* 2-O-(alpha-D-Mannosyl)-D-glycerate is linked to SFy_0752 [mngA] (relation type not given).
* Ascorbate is linked to the complex of SFy_6238 [ulaA] + SFy_6241 [ulaC] + SFy_6240 [ulaB] (relation type not given).
* Cellobiose/Chitobiose is linked to the complex of SFy_2134 [celB] + SFy_2133 [celA] + SFy_2135 [celC] (relation type not given).

[Genes]
* SFy_3198: 1-phosphofructokinase [K00882; EC 2.7.1.56]
* SFy_4529: AgAF [K02744; EC 2.7.1.-]
* SFy_4526: protein-N-phosphohistidine--sugar phosphotransferase [K02745; EC 2.7.1.-]
* SFy_4527: AgAW [K02746]
* SFy_4528: transport enzyme subunit [K02747]
* SFy_5387: hypothetical protein [K02750; EC 2.7.1.208, 2.7.1.-]
* SFy_5327: beta-glucoside-specific PTS system components IIABC [K02757; EC 2.7.1.-]
* SFy_2135: PTS system N,N'-diacetylchitobiose-specific transporter subunit IIA [K02759; EC 2.7.1.196, 2.7.1.205]
* SFy_2133: CelA [K02760; EC 2.7.1.196, 2.7.1.205]
* SFy_2134: PTS system N,N'-diacetylchitobiose-specific transporter subunit IIC [K02761]
* SFy_3197: FruA [K02770; EC 2.7.1.202]
* SFy_3045: GatA [K02773; EC 2.7.1.200]
* SFy_3044: Galactitol-specific phosphotransferase enzyme IIB component [K02774; EC 2.7.1.200]
* SFy_3043: GatC [K02775]
* SFy_3511: Glucose-specific phosphotransferase enzyme IIA component [K02777; EC 2.7.1.-]
* SFy_1592: PtsG [K02779; EC 2.7.1.199]
* SFy_3878: Glucitol/sorbitol-specific phosphotransferase enzyme IIA component [K02781; EC 2.7.1.198]
* SFy_3876: SrlE [K02782; EC 2.7.1.198]
* SFy_3873: glucitol/sorbitol permease IIC component [K02783]
* SFy_3508: phosphocarrier protein ptsH [K02784]
* SFy_2353: MalX [K02791; EC 2.7.1.199, 2.7.1.208]
* SFy_2023: PTS system protein mannose-specific EIIAB component [K02794; EC 2.7.1.191]
* SFy_2022: Mannose permease IIC component [K02795]
* SFy_2020: ManZ [K02796]
* SFy_0833: N-acetyl glucosamine specific PTS system components IIABC [K02804; EC 2.7.1.193]
* SFy_4629: Nitrogen regulatory protein [K02806; EC 2.7.1.-]
* SFy_5870: SorF [K02812; EC 2.7.1.206]
* SFy_5869: SorB [K02813; EC 2.7.1.206]
* SFy_5868: putative sorbose-permease PTS system IIC component [K02814]
* SFy_5867: putative sorbose-permease PTS system IID component [K02815]
* SFy_6096: TreB [K02819; EC 2.7.1.201]
* SFy_6241: Ascorbate-specific phosphotransferase enzyme IIA component [K02821; EC 2.7.1.194]
* SFy_6240: PTS system L-ascorbate-specific transporter subunit IIB [K02822; EC 2.7.1.194]
* SFy_6238: Ascorbate-specific permease IIC component ulaA [K03475]
* SFy_3510: PtsI [K08483; EC 2.7.3.9]
* SFy_4046: PtsP [K08484; EC 2.7.3.9]
* SFy_4631: Phosphocarrier protein NPr [K08485]
* SFy_4535: AgAC [K10985]
* SFy_4536: AgAD [K10986]
* SFy_3199: FruB [K11183; EC 2.7.1.202]
* SFy_3527: PTS system N-acetylmuramic acid-specific EIIBC component [K11192; EC 2.7.1.192]
* SFy_0752: heat-responsive suppressor hrsA [K11200; EC 2.7.1.195]
